Glycolysis / Gluconeogenesis in Gardnerella vaginalis
Subsystem of 2702.191 (emmamglass/bacterialvaginosis_interactions), a genome-scale metabolic model of Gardnerella vaginalis. It holds 18 reactions and 31 genes.
The model file names no subsystems; reactions are grouped by the subsystem or pathway that their identifiers have in BiGG, VMH, KEGG or MetaCyc, so a group may be only a fragment of its pathway.
The model names genes by KEGG entries, such as stur:STURON_00823. These are probably homologs, not this organism's own genes.

reaction | equation | compartment | EC | gene rule | PMID
rxn33867_c: Phosphoglucomutase | Glucose-1-phosphate ⇌ D-glucose-6-phosphate | cytosol | 5.4.2.2, 5.4.2.5 | stur:STURON_00823 or gvh:HMPREF9231_1168 | -
rxn34220_c: Glucose-6-Phosphate Isomerase | D-glucose-6-phosphate ⇌ beta-D-Glucose 6-phosphate | cytosol | 5.1.3.15, 5.3.1.9 | gvh:HMPREF9231_0314 or vei:Veis_4222 | -
rxn33404_c: Glucokinase | beta-D-Glucose + ATP ⇌ beta-D-Glucose 6-phosphate + ADP + H+ | cytosol | 2.7.1.1, 2.7.1.2 | pmo:Pmob_0855 or art:Arth_0580 or gvg:HMPREF0421_20897 or gvg:HMPREF0421_20174 or cth:Cthe_0390 or tto:Thethe_01622 | -
rxn33486_c: Glucose-6-Phosphate Isomerase | beta-D-Glucose 6-phosphate ⇌ D-fructose-6-phosphate | cytosol | 5.3.1.9 | gvh:HMPREF9231_0314 or vei:Veis_4222 | -
rxn35234_c: 2-Phospho-D-glycerate 2,3-phosphomutase | 3-Phosphoglycerate ⇌ 2-Phospho-D-glycerate | cytosol | 5.4.2.1, 5.4.2.11, 5.4.2.12 | ccz:CCALI_02366 or serw:FY030_15480 or gvg:HMPREF0421_20538 or bcho:BcFMB_06125 or mib:UY43_C0001G0586 or bths:CNY62_11350 | -
rxn37953_c: 14-3-2-protein | 2-Phospho-D-glycerate ⇌ H2O + Phosphoenolpyruvate | cytosol | 4.2.1.11 | gvg:HMPREF0421_20718 | -
rxn35242_c: ATP:pyruvate 2-O-phosphotransferase | ADP + Phosphoenolpyruvate + H+ ⇌ ATP + Pyruvate | cytosol | 2.7.1.40 | gvg:HMPREF0421_20976 | -
rxn34240_c: (S)-Lactate:NAD+ oxidoreductase | L-Lactate + NAD ⇌ NADH + Pyruvate + H+ | cytosol | 1.1.1.27 | gvh:HMPREF9231_0845 or gvg:HMPREF0421_20527 | -
rxn31361_c: pyruvate dehydrogenase E1 component alpha subunit | Pyruvate + TPP + H+ → CO2 + 2-Hydroxyethyl-ThPP | cytosol | 1.2.4.1, 2.2.1.6, 4.1.1.1 | gvh:HMPREF9231_0674 | -
rxn38034_c: ALCOHOL-DEHYDROG-RXN | Ethanol + NAD ⇌ Acetaldehyde + NADH + H+ | cytosol | 1.1.1.1, 1.1.1.71 | gvg:HMPREF0421_20841 or gvg:HMPREF0421_21285 | -
rxn38257_c: 3-PGK | ATP + 3-Phosphoglycerate ⇌ ADP + 1,3-Bisphospho-D-glycerate | cytosol | 2.7.2.3 | dsd:GD606_04755 or gvg:HMPREF0421_20767 | -
rxn38113_c: 3-phosphoglyceraldehyde dehydrogenase | Glyceraldehyde3-phosphate + NAD + Phosphate ⇌ 1,3-Bisphospho-D-glycerate + NADH + H+ | cytosol | 1.2.1.12, 1.2.1.59 | gvg:HMPREF0421_21168 | -
rxn15095_c: Alpha-D-Glucose-1-Phosphate Phosphohydrolase | H2O + Glucose-1-phosphate → Phosphate + ALPHA-D-GLUCOSE | cytosol | 3.1.3.10 | gvh:HMPREF9231_1023 | -
rxn38359_c: ATP:alpha-D-glucose 6-phosphotransferase | ALPHA-D-GLUCOSE + ATP ⇌ 6-O-phosphonato-alpha-D-glucopyranose + ADP + H+ | cytosol | 2.7.1.1, 2.7.1.2 | pmo:Pmob_0855 or art:Arth_0580 or gvg:HMPREF0421_20897 or gvg:HMPREF0421_20174 or cth:Cthe_0390 or tto:Thethe_01622 | -
rxn38399_c: RXN-6182 | 6-O-phosphonato-alpha-D-glucopyranose ⇌ 6-O-phosphonato-beta-D-fructofuranose | cytosol | 5.3.1.9 | gvh:HMPREF9231_0314 or vei:Veis_4222 | -
rxn34185_c: Aldose 1-epimerase | D-Glucose ⇌ beta-D-Glucose | cytosol | 5.1.3.3 | gvg:HMPREF0421_21170 | -
rxn38097_c: 1,6-Diphosphofructose aldolase | 1,6-di-O-phosphonato-beta-D-fructofuranose ⇌ Glycerone-phosphate + Glyceraldehyde3-phosphate | cytosol | 4.1.2.13 | gvh:HMPREF9231_1338 | -
rxn33035_c: Triosephosphate Isomerase | Glyceraldehyde3-phosphate ⇌ Glycerone-phosphate | cytosol | 5.3.1.1 | gvg:HMPREF0421_20768 or tgy:X802_05030 | -